Published model iAF1260: Reactions with no subsystem
Organism: Escherichia coli str. K-12 substr. MG1655
19 reactions and 19 genes.

1. aldehyde dehydrogenase (phenylacetaldehyde, NAD)
   H2O + NAD+ + Phenylacetaldehyde -> 2 H+ + NADH + Phenylacetic acid  (cytosol)
   Genes: feaB

2. DsbC:glutathione thiotransferase
   protein disulfide isomerase II (oxidized) + 2 Reduced glutathione -> protein disulfide isomerase II (reduced) + Oxidized glutathione  (periplasm)
   Genes: dsbC

3. DsbD reductase
   fused thiol:disulfide interchange protein (oxidized) + Reduced thioredoxin -> fused thiol:disulfide interchange protein (reduced) + Oxidized thioredoxin  (cytosol)
   Genes: (dsbD and trxC) or (trxA and dsbD)

4. DsbG:glutathione thiotransferase
   periplasmic disulfide isomerase/thiol-disulphide oxidase (oxidized) + 2 Reduced glutathione -> periplasmic disulfide isomerase/thiol-disulphide oxidase (reduced) + Oxidized glutathione  (periplasm)
   Genes: dsbG

5. flavodoxin reductase (NADPH), EC 1.19.1.1, 1.19.1.
   flavodoxin (oxidized) - obsolete + H+ + NADPH -> flavodoxin (reduced) - obsolete + NADP+  (cytosol)
   Genes: (fpr and fldA) or (fpr and fldB)

6. glutaredoxin reductase, EC 1.8.4.2
   glutaredoxin (oxidized) + 2 Reduced glutathione -> glutaredoxin (reduced) + Oxidized glutathione  (cytosol)
   Genes: grxA or grxB or grxD or grxC

7. 3-ketoacyl-CoA thiolase
   3-Oxohexanoyl-CoA + CoA -> Acetyl-CoA + Butanoyl-CoA  (cytosol)
   Genes: fadI or fadA

8. 3-ketoacyl-CoA thiolase
   3-Oxooctanoyl-CoA + CoA -> Acetyl-CoA + Hexanoyl-CoA (n-C6:0CoA)  (cytosol)
   Genes: fadI or fadA

9. 3-ketoacyl-CoA thiolase
   3-Oxodecanoyl-CoA + CoA -> Acetyl-CoA + Octanoyl-CoA (n-C8:0CoA)  (cytosol)
   Genes: fadI or fadA

10. 3-ketoacyl-CoA thiolase
   3-Oxododecanoyl-CoA + CoA -> Acetyl-CoA + Decanoyl-CoA (n-C10:0CoA)  (cytosol)
   Genes: fadA or fadI

11. 3-ketoacyl-CoA thiolase
   3-Oxotetradecanoyl-CoA + CoA -> Acetyl-CoA + Dodecanoyl-CoA (n-C12:0CoA)  (cytosol)
   Genes: fadA or fadI

12. 3-ketoacyl-CoA thiolase
   3-Oxohexadecanoyl-CoA + CoA -> Acetyl-CoA + Tetradecanoyl-CoA (n-C14:0CoA)  (cytosol)
   Genes: fadA or fadI

13. 3-ketoacyl-CoA thiolase
   3-Oxooctadecanoyl-CoA + CoA -> Acetyl-CoA + Palmitoyl-CoA (n-C16:0CoA)  (cytosol)
   Genes: fadA or fadI

14. Octadecenoyl-coa cis-trans isomerization
   Octadecenoyl-CoA (n-C18:1CoA) -> trans-Octadec-2-enoyl-CoA  (cytosol)
   Genes: fadB

15. Phosphonate hydrogenase (periplasm)
   H2O + Phosphonate -> H2 + Phosphate  (periplasm)
   Genes: phoA

16. superoxide dismutase, EC 1.15.1.1
   2 H+ + 2 Superoxide anion -> Hydrogen peroxide + O2  (periplasm)
   Genes: sodC Closed in the default model.

17. tetradecenoyl-coa cis-trans isomerization
   Tetradecenoyl-CoA (n-C14:1CoA) -> trans-Tetradec-2-enoyl-CoA  (cytosol)
   Genes: fadB

18. Valine-pyruvate aminotransferase
   3-Methyl-2-oxobutanoate + L-Alanine -> Pyruvate + L-Valine  (cytosol)
   Genes: avtA

19. E. coli biomass objective function (iAF1260) - core - with 59.81 GAM estimate
   0.000223 10-Formyltetrahydrofolate [cytosol] + 0.000223 2-Octaprenyl-6-hydroxyphenol [cytosol] + 0.5137 L-Alanine [cytosol] + 0.000223 S-Adenosyl-L-methionine [cytosol] + 0.2958 L-Arginine [cytosol] + 0.2411 L-Asparagine [cytosol] + 0.2411 L-Aspartate [cytosol] + 59.984 ATP [cytosol] + 0.004737 Calcium [cytosol] + 0.004737 Chloride [cytosol] + 0.000576 CoA [cytosol] + 0.003158 Co2+ [cytosol] + 0.1335 CTP [cytosol] + 0.003158 Cu2+ [cytosol] + 0.09158 L-Cysteine [cytosol] + 0.02617 dATP [cytosol] + 0.02702 dCTP [cytosol] + 0.02702 dGTP [cytosol] + 0.02617 dTTP [cytosol] + 0.000223 FAD [cytosol] + 0.007106 Fe2+ [cytosol] + 0.007106 Fe3+ [cytosol] + 0.2632 L-Glutamine [cytosol] + 0.2632 L-Glutamate [cytosol] + 0.6126 Glycine [cytosol] + 0.2151 GTP [cytosol] + 54.462 H2O [cytosol] + 0.09474 L-Histidine [cytosol] + 0.2905 L-Isoleucine [cytosol] + 0.1776 potassium [cytosol] + 0.01945 KDO(2)-lipid IV(A) [extraorganism] + 0.4505 L-Leucine [cytosol] + 0.3432 L-Lysine [cytosol] + 0.1537 L-Methionine [cytosol] + 0.007895 magnesium [cytosol] + 0.000223 5,10-Methylenetetrahydrofolate [cytosol] + 0.003158 Mn2+ [cytosol] + 0.003158 Molybdate [cytosol] + 0.01389 two disacharide linked murein units, pentapeptide crosslinked tetrapeptide (A2pm->D-ala) (middle of chain) [periplasm] + 0.001831 NAD+ [cytosol] + 0.000447 NADP+ [cytosol] + 0.011843 Ammonium [cytosol] + 0.02233 phosphatidylethanolamine (dihexadecanoyl, n-C16:0) [cytosol] + 0.04148 phosphatidylethanolamine (dihexadecanoyl, n-C16:0) [periplasm] + 0.02632 phosphatidylethanolamine (dihexadec-9enoyl, n-C16:1) [cytosol] + 0.04889 phosphatidylethanolamine (dihexadec-9enoyl, n-C16:1) [periplasm] + 0.1759 L-Phenylalanine [cytosol] + 0.000223 Protoheme [cytosol] + 0.2211 L-Proline [cytosol] + 0.000223 Pyridoxal 5'-phosphate [cytosol] + 0.000223 Riboflavin [cytosol] + 0.2158 L-Serine [cytosol] + 0.000223 Siroheme [cytosol] + 0.003948 Sulfate [cytosol] + 0.000223 5,6,7,8-Tetrahydrofolate [cytosol] + 0.000223 Thiamine diphosphate [cytosol] + 0.2537 L-Threonine [cytosol] + 0.05684 L-Tryptophan [cytosol] + 0.1379 L-Tyrosine [cytosol] + 5.5e-05 Undecaprenyl diphosphate [cytosol] + 0.1441 UTP [cytosol] + 0.4232 L-Valine [cytosol] + 0.003158 Zinc [cytosol] -> 59.81 ADP [cytosol] + 59.81 H+ [cytosol] + 59.806 Phosphate [cytosol] + 0.7739 Diphosphate [cytosol]